# Viral life cycle - HIV-1 - Stutzerimonas stutzeri A1501
KEGG pathway psa03250
Organism: Stutzerimonas stutzeri A1501 (Prokaryotes > Bacteria > other Gammaproteobacteria > Stutzerimonas)
Derived from the reference map by orthology, which does not show that the pathway is active here.
Class: Genetic Information Processing > Information processing in viruses

Genes
  ppiA (PST_2685): peptidyl-prolyl cis-trans isomerase [K03767; EC 5.2.1.8]
